cglutamicum_growth_product_cost (HamedRst/GEM-engine): G cgb00523
Organism: Corynebacterium glutamicum ATCC 13032
4 reactions and 4 genes.

1. Glucose-1-phosphate thymidylyltransferase, EC 2.7.7.24
   H+ + DTTP + D-Glucose 1-phosphate → DTDPglucose + Diphosphate  (cytosol)
   Genes: lcl_NC_006958_1_prot_WP_011013572_1_327

2. DTDPglucose 4,6-dehydratase, EC 4.2.1.46
   DTDPglucose → H2O + DTDP-4-dehydro-6-deoxy-D-glucose  (cytosol)
   Genes: lcl_NC_006958_1_prot_WP_011013466_1_199 or lcl_NC_006958_1_prot_WP_011013574_1_329

3. DTDP-4-dehydrorhamnose reductase, EC 1.1.1.133
   H+ + NADPH + DTDP-4-dehydro-6-deoxy-L-mannose → DTDP-L-rhamnose + NADP+  (cytosol)
   Genes: lcl_NC_006958_1_prot_WP_011013573_1_328

4. TDPDRRr
   DTDP-L-rhamnose + NADP+ ⇌ NADPH + H+ + DTDP-4-dehydro-6-deoxy-L-mannose  (cytosol)
   Genes: lcl_NC_006958_1_prot_WP_011013573_1_328

Genes: lcl_NC_006958_1_prot_WP_011013572_1_327, lcl_NC_006958_1_prot_WP_011013573_1_328, lcl_NC_006958_1_prot_WP_011013466_1_199, lcl_NC_006958_1_prot_WP_011013574_1_329